filtered-Reactions.tbl (DriesClose/Validation-PaRMMoSaHN): Entner-Doudoroff pathway III (semi-phosphorylative)
Organism: an organism or community that the file does not name
15 reactions and 10 genes.

- 2-Phospho-D-glycerate <=> H2O + Phosphoenolpyruvate in the cytosol. 2-phospho-D-glycerate hydro-lyase (phosphoenolpyruvate-forming) (EC 4.2.1.11), encoded by NOEMGP_00515. KEGG R00658; MetaNetX MNXR97932.
- H+ + ADP + Phosphoenolpyruvate => Pyruvate + ATP in the cytosol. ATP:pyruvate 2-O-phosphotransferase (EC 2.7.1.40), encoded by NOEMGP_21165. KEGG R00200; MetaNetX MNXR103371.
- 2-Dehydro-3-deoxy-D-galactonate 6-phosphate <=> Pyruvate + Glyceraldehyde3-phosphate in the cytosol. 2-dehydro-3-deoxy-D-galactonate-6-phosphate D-glyceraldehyde-3-phosphate-lyase (pyruvate-forming) (EC 4.1.2.55, 4.1.2.14), encoded by NOEMGP_12775. KEGG R01064; MetaNetX MNXR97220.
- 2-Keto-3-deoxy-6-phosphogluconate <=> Pyruvate + Glyceraldehyde3-phosphate in the cytosol. 2-dehydro-3-deoxy-D-gluconate-6-phosphate D-glyceraldehyde-3-phosphate-lyase (EC 4.1.2.55, 4.1.2.14), encoded by NOEMGP_12775. KEGG R05605; MetaNetX MNXR97897.
- (2R)-2-hydroxy-4-oxopentanedioate <=> Pyruvate + Glyoxalate in the cytosol. D-4-Hydroxy-2-oxoglutarate glyoxylate-lyase (EC 4.1.1.112, 4.1.1.3, 7.2.4.2), encoded by NOEMGP_03755 or NOEMGP_09870 or NOEMGP_18310 or NOEMGP_12775.
- H+ + Phosphoenolpyruvate + GDP => Pyruvate + GTP in the cytosol. GTP:pyruvate 2-O-phosphotransferase (EC 2.7.1.40), encoded by NOEMGP_21165. KEGG R00430; MetaNetX MNXR100460.
- H+ + Phosphoenolpyruvate + CDP => Pyruvate + CTP in the cytosol. CTP:pyruvate 2-O-phosphotransferase (EC 2.7.1.40), encoded by NOEMGP_21165. KEGG R00572; MetaNetX MNXR103373.
- H+ + UDP + Phosphoenolpyruvate => Pyruvate + UTP in the cytosol. UTP:pyruvate 2-O-phosphotransferase (EC 2.7.1.40), encoded by NOEMGP_21165. KEGG R00659; MetaNetX MNXR103372.
- H+ + Phosphoenolpyruvate + IDP => Pyruvate + ITP in the cytosol. ITP:pyruvate 2-O-phosphotransferase (EC 2.7.1.40), encoded by NOEMGP_21165. KEGG R00724; MetaNetX MNXR103374.
- H+ + Phosphoenolpyruvate + dADP => Pyruvate + dATP in the cytosol. dATP:pyruvate 2-O-phosphotransferase (EC 2.7.1.40), encoded by NOEMGP_21165. KEGG R01138; MetaNetX MNXR97145.
- H+ + Phosphoenolpyruvate + dGDP => Pyruvate + dGTP in the cytosol. dGTP:pyruvate 2-O-phosphotransferase (EC 2.7.1.40), encoded by NOEMGP_21165. KEGG R01858; MetaNetX MNXR95613.
- H+ + Phosphoenolpyruvate + NDP => Pyruvate + NTP in the cytosol. NTP:pyruvate O2-phosphotransferase (EC 2.7.1.40), encoded by NOEMGP_21165. KEGG R02320; MetaNetX MNXR107441.
- 2-Phospho-D-glycerate <=> 3-Phosphoglycerate in the cytosol. 2-Phospho-D-glycerate 2,3-phosphomutase (EC 5.4.2.12), encoded by NOEMGP_02000 or NOEMGP_21575. KEGG R01518; MetaNetX MNXR102547.
- GLCN => H2O + 2-keto-3-deoxygluconate in the cytosol. D-gluconate hydro-lyase (2-dehydro-3-deoxy-D-gluconate-forming) (EC 4.2.1.140, 4.2.1.39), encoded by NOEMGP_08400 or NOEMGP_12845. MetaNetX MNXR107047.
- 3-Phospho-D-erythronate <=> H2O + Phosphoenol-4-deoxy-3-tetrulosonate in the cytosol. 3-Phospho-D-erythronate hydro-lyase (EC 4.2.1.11), encoded by NOEMGP_00515. KEGG R04206; MetaNetX MNXR108733.

Genes: NOEMGP_21165, NOEMGP_00515, NOEMGP_12775, NOEMGP_02000, NOEMGP_21575, NOEMGP_08400, NOEMGP_12845, NOEMGP_03755, NOEMGP_09870, NOEMGP_18310